One subsystem of AGORA2 Cutibacterium acnes HL096PA1, a genome-scale metabolic model of Cutibacterium acnes HL096PA1, version 2.01: 13 reactions and 13 genes.

- D-ribulose 5-phosphate(2-) => 3,4-dihydroxy-2-butanone 4-phosphate + Formate + proton in the cytosol. 3,4-Dihydroxy-2-butanone-4-phosphate synthase (EC 4.1.99.12), encoded by 1134454.3.1835_6.peg. MetaNetX MNXR26412.
- 4-(1-D-Ribitylamino)-5-aminouracil + 3,4-dihydroxy-2-butanone 4-phosphate => 6,7-Dimethyl-8-(1-D-ribityl)lumazine + 2 Water + hydrogenphosphate in the cytosol. riboflavin synthase (EC 2.5.1.9), encoded by 1134454.3.1834_8.peg. MetaNetX MNXR82301.
- 2 6,7-Dimethyl-8-(1-D-ribityl)lumazine => 4-(1-D-Ribitylamino)-5-aminouracil + Riboflavin in the cytosol. riboflavin synthase (EC 2.5.1.9), encoded by 1134454.3.1836_10.peg. MetaNetX MNXR84099.
- ATP + Riboflavin => ADP + FMN + proton in the cytosol. Riboflavin Kinase (EC 2.7.1.26), encoded by 1134454.3.776_17_19.peg. KEGG R00549; MetaNetX MNXR103429.
- ATP + FMN + proton => Flavin adenine dinucleotide oxidized + Diphosphate in the cytosol. FMN Adenylyltransferase (EC 2.7.7.2), encoded by 1134454.3.776_17_19.peg. Rhea 17240; KEGG R00161; MetaNetX MNXR95501.
- 2,5-Diamino-6-(ribosylamino)-4-(3H)-pyrimidinone 5-phosphate + Water + proton => 5-Amino-6-(5-phosphoribosylamino)uracil + Ammonium in the cytosol. diaminohydroxyphosphoribosylaminopryrimidine deaminase (25drapp) (EC 3.5.4.26), encoded by 1134454.3.1837_2_5.peg.
- 5-Amino-6-(5-phosphoribosylamino)uracil + proton + Nicotinamide adenine dinucleotide phosphate - reduced => 5-Amino-6-(5-phosphoribitylamino)uracil + Nicotinamide adenine dinucleotide phosphate in the cytosol. 5-amino-6-(5-phosphoribosylamino)uracil reductase (EC 1.1.1.193), encoded by 1134454.3.1837_2_5.peg. MetaNetX MNXR745.
- 5-Amino-6-(5-phosphoribitylamino)uracil + Water => 4-(1-D-Ribitylamino)-5-aminouracil + hydrogenphosphate in the cytosol. pyrimidine phosphatase (EC 3.1.3.-), no gene assigned. MetaNetX MNXR4352.
- 4 Fe2+ + 4 proton + O2 => 4 Fe3+ + 2 Water in the cytosol. Ferroxidase (EC 1.16.3.1), encoded by PAGK_RS10600. MetaNetX MNXR2250.
- GTP + 3 Water => 2,5-Diamino-6-hydroxy-4-(5-phosphoribosylamino)-pyrimidine + Formate + 2 proton + Diphosphate in the cytosol. GTP cyclohydrolase II (EC 3.5.4.25), encoded by 1134454.3.1835_6.peg. MetaNetX MNXR2835.
- 2,5-Diamino-6-hydroxy-4-(5-phosphoribosylamino)-pyrimidine + Water + proton => 5-Amino-6-(5-phosphoribosylamino)uracil + Ammonium in the cytosol. diaminohydroxyphosphoribosylaminopyrimidine deaminase (EC 3.5.4.26), encoded by (WP_032500438.1 or PAGK_RS08765) and PAGK_RS08765. MetaNetX MNXR82287.
- ATP + GTP => AMP + Guanosine 3-diphosphate 5-triphosphate + proton in the cytosol. GTP diphosphokinase (EC 2.7.6.5), encoded by PAGK_RS05210 or WP_002515690.1. MetaNetX MNXR69192.
- Water + NMN => hydrogenphosphate + N-Ribosylnicotinamide in the cytosol. 5-Nucleotidase (dTMP) (EC 3.1.3.35, 3.1.3.5, 3.1.3.89), encoded by PAGK_RS10395 or PAGK_RS10400 or PAGK_RS10390. MetaNetX MNXR15016.

Genes: 1134454.3.1837_2_5.peg, 1134454.3.1835_6.peg, WP_032500438.1, PAGK_RS08765, PAGK_RS10600, 1134454.3.776_17_19.peg, PAGK_RS05210, WP_002515690.1, PAGK_RS10395, PAGK_RS10400, PAGK_RS10390, 1134454.3.1834_8.peg, 1134454.3.1836_10.peg

Subsystem: Vitamin B2 metabolism